One subsystem of Escherichia_coli_MODEL (pavan-kumar-s/community_modelling), a genome-scale metabolic model of Escherichia coli: 19 reactions and 23 genes.
The model file names no subsystems; reactions are grouped by the subsystem or pathway that their identifiers have in BiGG, VMH, KEGG or MetaCyc, so a group may be only a fragment of its pathway.

1. ATP:2-dehydro-3-deoxy-D-gluconate 6-phosphotransferase, EC 2.7.1.45, 2.7.1.178
   ATP + 2-keto-3-deoxygluconate => ADP + H+ + 2-Keto-3-deoxy-6-phosphogluconate  (cytosol)
   Genes: Escherichia_coli.CDS.2154

2. 2-dehydro-3-deoxy-D-gluconate-6-phosphate D-glyceraldehyde-3-phosphate-lyase, EC 4.1.2.14, 4.1.2.-
   2-Keto-3-deoxy-6-phosphogluconate => Pyruvate + Glyceraldehyde3-phosphate  (cytosol)
   Genes: Escherichia_coli.CDS.414

3. sedoheptulose-7-phosphate:D-glyceraldehyde-3-phosphate glyceronetransferase, EC 2.2.1.2
   Glyceraldehyde3-phosphate + Sedoheptulose7-phosphate <=> D-fructose-6-phosphate + D-Erythrose4-phosphate  (cytosol)
   Genes: Escherichia_coli.CDS.3144 and Escherichia_coli.CDS.1063

4. Sedoheptulose-7-phosphate:D-glyceraldehyde-3-phosphate glycolaldehyde transferase, EC 2.2.1.1
   Glyceraldehyde3-phosphate + Sedoheptulose7-phosphate <=> ribose-5-phosphate + D-Xylulose5-phosphate  (cytosol)
   Genes: Escherichia_coli.CDS.1509 and Escherichia_coli.CDS.1064 and Escherichia_coli.CDS.2475

5. D-ribose-5-phosphate aldose-ketose-isomerase, EC 5.3.1.6
   ribose-5-phosphate <=> D-Ribulose5-phosphate  (cytosol)
   Genes: (Escherichia_coli.CDS.2784 and Escherichia_coli.CDS.586) or Escherichia_coli.CDS.1487

6. D-Ribulose-5-phosphate 3-epimerase, EC 5.1.3.1
   D-Ribulose5-phosphate <=> D-Xylulose5-phosphate  (cytosol)
   Genes: Escherichia_coli.CDS.1993 and Escherichia_coli.CDS.581

7. ATP:D-ribose-5-phosphate diphosphotransferase, EC 2.7.6.1
   ATP + ribose-5-phosphate <=> AMP + H+ + PRPP  (cytosol)
   Genes: Escherichia_coli.CDS.4260

8. D-Ribose 1,5-phosphomutase, EC 5.4.2.2, 5.4.2.7
   ribose-5-phosphate => Ribose 1-phosphate  (cytosol)
   Genes: Escherichia_coli.CDS.3115

9. 2-deoxy-D-ribose-5-phosphate acetaldehyde-lyase (D-glyceraldehyde-3-phosphate-forming), EC 4.1.2.4
   deoxyribose-5-phosphate <=> Acetaldehyde + Glyceraldehyde3-phosphate  (cytosol)
   Genes: Escherichia_coli.CDS.3113

10. 6-Phospho-D-glucono-1,5-lactone lactonohydrolase, EC 3.1.1.31
   H2O + 6-phospho-D-glucono-1-5-lactone => H+ + 6-Phospho-D-gluconate  (cytosol)
   Genes: Escherichia_coli.CDS.4438

11. 6-Phospho-D-gluconate hydro-lyase(2-dehydro-3-deoxy-6-phospho-D-gluconate-forming), EC 4.2.1.12
   6-Phospho-D-gluconate => H2O + 2-Keto-3-deoxy-6-phosphogluconate  (cytosol)
   Genes: Escherichia_coli.CDS.415

12. 6-Phospho-D-gluconate:NADP+ 2-oxidoreductase (decarboxylating), EC 1.1.1.44, 1.1.1.351
   NADP + 6-Phospho-D-gluconate => NADPH + CO2 + D-Ribulose5-phosphate  (cytosol)
   Genes: Escherichia_coli.CDS.638 or Escherichia_coli.CDS.638

13. 6-Phospho-D-gluconate hydro-lyase(2-dehydro-3-deoxy-6-phospho-D-gluconate-forming), EC 4.2.1.12
   6-Phospho-D-gluconate => H2O + 2-Dehydro-3-deoxy-D-galactonate 6-phosphate  (cytosol)
   Genes: Escherichia_coli.CDS.415

14. ATP:D-Gluconate 6-phosphotransferase, EC 2.7.1.12
   ATP + GLCN => ADP + H+ + 6-Phospho-D-gluconate  (cytosol)
   Genes: Escherichia_coli.CDS.2054 and Escherichia_coli.CDS.3021

15. ATP:D-ribose 5-phosphotransferase, EC 2.7.1.15
   ATP + D-Ribose => ADP + H+ + ribose-5-phosphate  (cytosol)
   Genes: Escherichia_coli.CDS.2403

16. ATP:(R)-glycerate 2-phosphotransferase, EC 2.7.1.31, 2.7.1.-, 2.7.1.165
   ATP + Glycerate => ADP + H+ + 2-Phospho-D-glycerate  (cytosol)
   Genes: Escherichia_coli.CDS.1736

17. ATP:ribose-1,5-bisphosphate phosphotransferase, EC 2.7.4.23
   ATP + Ribose 1,5-bisphosphate => ADP + H+ + PRPP  (cytosol)
   Genes: Escherichia_coli.CDS.2788

18. 2-Deoxy-D-ribose 1-phosphate 1,5-phosphomutase, EC 5.4.2.7
   deoxyribose-1-phosphate <=> deoxyribose-5-phosphate  (cytosol)
   Genes: Escherichia_coli.CDS.3115

19. Deoxyribokinase, EC 2.7.1.15
   ADP + H+ + deoxyribose-5-phosphate <=> ATP + Thyminose  (cytosol)
   Genes: Escherichia_coli.CDS.2403

Subsystem: Pentose phosphate pathway